AGORA2 Bacillus cereus VDM006: Cell wall biosynthesis
Organism: Bacillus cereus VDM006
85 reactions and 62 genes.

1. dTDP-4-amino-4,6-dideoxy-D-glucose ammonia-lyase(dTDP-3-oxo-4,6-dideoxy-D-glucose-forming)
   dTDP-4-amino-4,6-dideoxy-D-galactose <-> dTDP-3-oxo-4,6-dideoxy-D-glucose + Ammonium  (cytosol)
   Genes: KOW_RS15415

2. R07384
   CMP + 2 proton + Plasmenylethanolamine <-> 1-Alkenyl-2-acylglycerol + CDP-ethanolamine(1-)  (cytosol)
   Genes: KOW_RS19760 or WP_016116035.1

3. Plasmenylethanolamine ethanolamine phosphohydrolase
   Water + Plasmenylethanolamine <-> 1-Alkenyl-2-acylglycerol + O-phosphonatoethanaminium(1-)  (cytosol)
   Genes: WP_016131186.1 or WP_016113382.1

4. CDP-glycerol polyglycerophosphate glycerophosphotransferase
   N-Acetyl-beta-D-mannosaminyl-1,4-N-acetyl-D- glucosaminyldiphosphoundecaprenol + 45 CDPglycerol <-> 45 CMP + 45 proton + Prenol-45n teichoic acid  (cytosol)
   Genes: (KOW_RS01425 or KOW_RS01420) and KOW_RS01410

5. D-alanine-polyphosphoribitol ligase
   45 D-alanine + 45 ATP + Prenol-45n teichoic acid -> 45 AMP + 45 Water + 45 Diphosphate + Prenol-45n teichoic acid-alanine substituted  (cytosol)
   Genes: (WP_016113973.1 or KOW_RS06495 or KOW_RS09225 or WP_016114481.1) and KOW_RS06500 and KOW_RS06505 and (KOW_RS12715 or KOW_RS06490)

6. Teichoic acid D-alanine substituted export
   Peptidoglycan polymer (n-1 subunits) + Prenol-45n teichoic acid-alanine substituted <-> glycerol teichoic acid (n=45), linked, D-ala substituted + Undecaprenyl phosphate  (cytosol)
   Genes: KOW_RS01400 and KOW_RS01405

7. UDP-N-acetylglucosamine:undecaprenylphosphate N-acetylglucosamine -1-phosphate transferase, EC 2.7.8.33
   UDP-N-acetyl-alpha-D-glucosamine(2-) + Undecaprenyl phosphate -> UMP + Undecaprenyl diphospho N-acetyl-glucosamine  (cytosol)
   Genes: KOW_RS00875

8. Minor teichoic acid synthesis (n=30)
   Water + 30 UDP-N-acetyl-D-galactosamine(2-) + 30 UDPglucose <-> minor teichoic acid (acetylgalactosamine glucose phosphate, n=30) + 30 UDP + 30 UMP  (cytosol)

9. teichuronic acid n=45 unlinked GalNAc-GlcA repeated
   45 UDP-N-acetyl-D-galactosamine(2-) + 45 UDP-D-glucuronate <-> 45 proton + teichuronic acid (GlcA + GalNac, 45 repeating unit) + 45 UDP + 45 UMP  (cytosol)
   Genes: unknown genes and KOW_RS14705 and KOW_RS14700

10. phospho-N-acetylmuramoyl-pentapeptide-transferase (gamma-glutamate), EC 2.7.8.13
   UDP-N-acetylmuramoyl-L-alanyl-gamma-D-glutamyl-L-lysyl-D-alanyl-D-alanine + Undecaprenyl phosphate -> Undecaprenyl-diphospho-N-acetylmuramoyl-L-alanyl-gamma-D-glutamyl-L-lysyl-D-alanyl-D-alanine + UMP  (cytosol)
   Genes: WP_016116035.1 or KOW_RS19760

11. UDP-N-acetylglucosamine-N-acetylmuramyl-(pentapeptide)pyrophosphoryl-undecaprenol N-acetylglucosamine transferase, EC 2.4.1.227
   Undecaprenyl-diphospho-N-acetylmuramoyl-L-alanyl-gamma-D-glutamyl-L-lysyl-D-alanyl-D-alanine + UDP-N-acetyl-alpha-D-glucosamine(2-) -> proton + Undecaprenyl-diphospho-N-acetylmuramoyl-(N-acetylglucosamine)-L-alanyl-gamma-D-glutamyl-L-lysyl-D-alanyl-D-alanine + UDP  (cytosol)
   Genes: WP_016132021.1 or WP_016116032.1 or KOW_RS21460 or KOW_RS19745

12. glutamine synthetase (uaaGgla), EC 6.3.1.2
   ATP + Ammonium + Undecaprenyl-diphospho-N-acetylmuramoyl-(N-acetylglucosamine)-L-alanyl-gamma-D-glutamyl-L-lysyl-D-alanyl-D-alanine -> ADP + proton + hydrogenphosphate + Undecaprenyl-diphospho-N-acetylmuramoyl-(N-acetylglucosamine)-L-alanyl-D-isoglutaminyl-L-lysyl-D-alanyl-D-alanine  (cytosol)
   Genes: KOW_RS18160

13. phospho-N-acetylmuramoyl-pentapeptide-transferase (meso-2,6-diaminopimelate), EC 2.7.8.13
   Undecaprenyl phosphate + UDP-N-acetylmuramoyl-L-alanyl-D-glutamyl-meso-2,6-diaminopimeloyl-D-alanyl-D-alanine -> Undecaprenyl-diphospho-N-acetylmuramoyl-L-alanyl-D-glutamyl-meso-2,6-diaminopimeloyl-D-alanyl-D-alanine + UMP  (cytosol)
   Genes: WP_016116035.1 or KOW_RS19760

14. UDP-N-acetylglucosamine-N-acetylmuramyl-(pentapeptide)pyrophosphoryl-undecaprenol N-acetylglucosamine transferase, EC 2.4.1.227
   UDP-N-acetyl-alpha-D-glucosamine(2-) + Undecaprenyl-diphospho-N-acetylmuramoyl-L-alanyl-D-glutamyl-meso-2,6-diaminopimeloyl-D-alanyl-D-alanine -> proton + Undecaprenyl-diphospho-N-acetylmuramoyl-(N-acetylglucosamine)-L-ala-D-glu-meso-2,6-diaminopimeloyl-D-ala-D-ala + UDP  (cytosol)
   Genes: WP_016116032.1 or WP_016132021.1 or KOW_RS21460 or KOW_RS19745

15. glutamine synthetase (uaagmda), EC 6.3.1.2
   ATP + Ammonium + Undecaprenyl-diphospho-N-acetylmuramoyl-(N-acetylglucosamine)-L-ala-D-glu-meso-2,6-diaminopimeloyl-D-ala-D-ala -> ADP + proton + hydrogenphosphate + Undecaprenyl-diphospho-N-acetylmuramoyl-(N-acetylglucosamine)-L-alanyl-D-glutaminyl-meso-2,6-diaminopimeloyl-D-alanyl-D-alanine  (cytosol)
   Genes: KOW_RS18160

16. Peptidoglycan subunit synthesis
   Peptidoglycan polymer (n-1 subunits) + proton + Undecaprenyl-diphospho-N-acetylmuramoyl-(N-acetylglucosamine)-L-ala-D-glu-meso-2,6-diaminopimeloyl-D-ala-D-ala -> Peptidoglycan polymer (n subunits) + Carbon dioxide + Undecaprenyl diphosphate  (cytosol)
   Genes: KOW_RS06880 or KOW_RS05075 or KOW_RS01880 or KOW_RS07355 or KOW_RS11055

17. undecaprenyl-diphosphatase, EC 3.6.1.27
   Water + Undecaprenyl diphosphate -> proton + hydrogenphosphate + Undecaprenyl phosphate  (cytosol)
   Genes: KOW_RS06555 or WP_016114351.1 or WP_016115616.1 or WP_003196138.1 or KOW_RS25775 or WP_016114944.1 or KOW_RS11865 or WP_016132253.1

18. Teichoic acid glucose substituted export
   Peptidoglycan polymer (n-1 subunits) + Prenol-45n teichoic acid-glucose substituted <-> glycerol teichoic acid (n=45), linked, glucose substituted + Undecaprenyl phosphate  (cytosol)
   Genes: KOW_RS01400 and KOW_RS01405

19. Teichoic acid unsubstituted export
   Peptidoglycan polymer (n-1 subunits) + Prenol-45n teichoic acid <-> glycerol teichoic acid (n=45), linked, unsubstituted + Undecaprenyl phosphate  (cytosol)
   Genes: KOW_RS01405 and KOW_RS01400

20. Polyglycerol-phosphate alpha-glucosyltransferase
   Prenol-45n teichoic acid + 45 UDPglucose <-> 45 proton + Prenol-45n teichoic acid-glucose substituted + 45 UDP  (cytosol)
   Genes: KOW_RS02105

21. Ethanolamine ammonia-lyase, EC 4.3.1.7
   Ethanolamine -> Acetaldehyde + Ammonium  (cytosol)
   Genes: KOW_RS25830 or WP_016132261.1

22. glucosamine-1-phosphate N-acetyltransferase, EC 2.3.1.157
   Acetyl-CoA + D-Glucosamine 1-phosphate -> N-Acetyl-D-glucosamine 1-phosphate + Coenzyme A + proton  (cytosol)
   Genes: 1085379.3.564_5_4.peg

23. glutamine synthetase (uaaAgld), EC 6.3.1.2
   ATP + Ammonium + Undecaprenyl-diphospho-N-acetylmuramoyl-(N-acetylglucosamine)-L-alanyl-D-glutamyl-L-lysyl-D-alanyl-D-alanine -> ADP + proton + hydrogenphosphate + Undecaprenyl-diphospho-N-acetylmuramoyl-(N-acetylglucosamine)-L-alanyl-D-glutaminyl-L-lysyl-D-alanyl-D-alanine  (cytosol)
   Genes: KOW_RS18160

24. Hexadecanoyl(palmitoyl)-glycerol-3-phosphate O-acyltransferase
   Glycerol 3-phosphate + fa6coa,Iso-C16:0 CoA Isohexadecanoyl-CoA <-> 1-hexadecanoyl-sn-glycerol 3-phosphate + Coenzyme A  (cytosol)
   Genes: (WP_016131792.1 or WP_033671174.1) or (KOW_RS19440 and KOW_RS17595)

25. isoheptadecanoyl-UDP-glucosyltransferase (monoglucosyl)
   1,2-Diisoheptadecanoyl-sn-glycerol + UDPglucose <-> proton + Monoglucosyl-1,2 diisoheptadecanoylglycerol + UDP  (cytosol)
   Genes: KOW_RS26750

26. isoheptadecanoyl-UDP-glucosyltransferase (diglucosyl)
   Monoglucosyl-1,2 diisoheptadecanoylglycerol + UDPglucose <-> Diglucosyl-1,2 diisoheptadecanoylglycerol + proton + UDP  (cytosol)
   Genes: KOW_RS26750

27. isoheptadecanoyl-lipoteichoic acid synthesis (n=24), linked, unsubstituted, EC 2.7.8.12
   24 CDPglycerol + Diglucosyl-1,2 diisoheptadecanoylglycerol <-> 24 CMP + 24 proton + Isoheptadecanoyllipoteichoic acid (n=24), linked, unsubstituted  (cytosol)
   Genes: KOW_RS01410

28. Isoheptadecanoyl-lipoteichoic acid synthesis n=24 linked glucose substituted
   Isoheptadecanoyllipoteichoic acid (n=24), linked, unsubstituted + 24 UDPglucose <-> 24 proton + Isoheptadecanoyllipoteichoic acid (n=24), linked, glucose substituted + 24 UDP  (cytosol)
   Genes: KOW_RS02105

29. Isoheptadecanoyl-lipoteichoic acid synthesis n=24 unlinked D-alanine substituted
   24 D-alanine + 24 ATP + Isoheptadecanoyllipoteichoic acid (n=24), linked, unsubstituted -> 24 AMP + 24 Water + Isoheptadecanoyllipoteichoic acid (n=24), linked, D-alanine substituted + 24 Diphosphate  (cytosol)
   Genes: KOW_RS12715 or KOW_RS06490

30. isoheptadecanoyl-lipoteichoic acid synthesis (n=24), linked, N-acetylglucosamine substituted, EC 2.7.8.-
   Isoheptadecanoyllipoteichoic acid (n=24), linked, unsubstituted + 24 UDP-N-acetyl-alpha-D-glucosamine(2-) <-> 24 proton + Isoheptadecanoyllipoteichoic acid (n=24), linked, N-acetyl-D-glucosamine + 24 UDP  (cytosol)
   Genes: KOW_RS00875

31. isopentadecanoyl-UDP-glucosyltransferase (monoglucosyl)
   1,2-Diisopentadecanoyl-sn-glycerol + UDPglucose <-> proton + Monoglucosyl-1,2 diisopentadecanoylglycerol + UDP  (cytosol)
   Genes: KOW_RS26750

32. isopentadecanoyl-UDP-glucosyltransferase (diglucosyl)
   Monoglucosyl-1,2 diisopentadecanoylglycerol + UDPglucose <-> Diglucosyl-1,2 diisopentadecanoylglycerol + proton + UDP  (cytosol)
   Genes: KOW_RS26750

33. isopentadecanoyl-lipoteichoic acid synthesis (n=24), linked, unsubstituted, EC 2.7.8.12
   24 CDPglycerol + Diglucosyl-1,2 diisopentadecanoylglycerol <-> 24 CMP + 24 proton + Isopentadecanoyllipoteichoic acid (n=24), linked, unsubstituted  (cytosol)
   Genes: KOW_RS01410

34. Isopentadecanoyl-lipoteichoic acid synthesis n=24 linked glucose substituted
   Isopentadecanoyllipoteichoic acid (n=24), linked, unsubstituted + 24 UDPglucose <-> 24 proton + Isopentadecanoyllipoteichoic acid (n=24), linked, glucose substituted + 24 UDP  (cytosol)
   Genes: KOW_RS02105

35. Isopentadecanoyl-lipoteichoic acid synthesis n=24 unlinked D-alanine substituted
   24 D-alanine + 24 ATP + Isopentadecanoyllipoteichoic acid (n=24), linked, unsubstituted -> 24 AMP + 24 Water + Isopentadecanoyllipoteichoic acid (n=24), linked, D-alanine substituted + 24 Diphosphate  (cytosol)
   Genes: KOW_RS06490 or KOW_RS12715

36. isopentadecanoyl-lipoteichoic acid synthesis (n=24), linked, N-acetylglucosamine substituted, EC 2.7.8.-
   Isopentadecanoyllipoteichoic acid (n=24), linked, unsubstituted + 24 UDP-N-acetyl-alpha-D-glucosamine(2-) <-> 24 proton + Isopentadecanoyllipoteichoic acid (n=24), linked, N-acetyl-D-glucosamine + 24 UDP  (cytosol)
   Genes: KOW_RS00875

37. isotetradecanoyl-UDP-glucosyltransferase (monoglucosyl)
   1,2-Diisotetradecanoyl-sn-glycerol + UDPglucose <-> proton + Monoglucosyl-1,2 diisotetradecanoylglycerol + UDP  (cytosol)
   Genes: KOW_RS26750

38. isotetradecanoyl-UDP-glucosyltransferase (diglucosyl)
   Monoglucosyl-1,2 diisotetradecanoylglycerol + UDPglucose <-> Diglucosyl-1,2 diisotetradecanoylglycerol + proton + UDP  (cytosol)
   Genes: KOW_RS26750

39. isotetradecanoyl-lipoteichoic acid synthesis (n=24), linked, unsubstituted, EC 2.7.8.12
   24 CDPglycerol + Diglucosyl-1,2 diisotetradecanoylglycerol <-> 24 CMP + 24 proton + Isotetradecanoyllipoteichoic acid (n=24), linked, unsubstituted  (cytosol)
   Genes: KOW_RS01410

40. Isotetradecanoyl-lipoteichoic acid synthesis n=24 linked glucose substituted
   Isotetradecanoyllipoteichoic acid (n=24), linked, unsubstituted + 24 UDPglucose <-> 24 proton + Isotetradecanoyllipoteichoic acid (n=24), linked, glucose substituted + 24 UDP  (cytosol)
   Genes: KOW_RS02105

41. Isotetradecanoyl-lipoteichoic acid synthesis n=24 unlinked D-alanine substituted
   24 D-alanine + 24 ATP + Isotetradecanoyllipoteichoic acid (n=24), linked, unsubstituted -> 24 AMP + 24 Water + Isotetradecanoyllipoteichoic acid (n=24), linked, D-alanine substituted + 24 Diphosphate  (cytosol)
   Genes: KOW_RS12715 or KOW_RS06490

42. isotetradecanoyl-lipoteichoic acid synthesis (n=24), linked, N-acetylglucosamine substituted, EC 2.7.8.-
   Isotetradecanoyllipoteichoic acid (n=24), linked, unsubstituted + 24 UDP-N-acetyl-alpha-D-glucosamine(2-) <-> 24 proton + Isotetradecanoyllipoteichoic acid (n=24), linked, N-acetyl-D-glucosamine + 24 UDP  (cytosol)
   Genes: KOW_RS00875

43. isohexadecanoyl-UDP-glucosyltransferase (monoglucosyl)
   1,2-Diisohexadecanoyl-sn-glycerol + UDPglucose <-> proton + Monoglucosyl-1,2 diisohexadecanoylglycerol + UDP  (cytosol)
   Genes: KOW_RS26750

44. isohexadecanoyl-UDP-glucosyltransferase (diglucosyl)
   Monoglucosyl-1,2 diisohexadecanoylglycerol + UDPglucose <-> Diglucosyl-1,2 diisohexadecanoylglycerol + proton + UDP  (cytosol)
   Genes: KOW_RS26750

45. isohexadecanoyl-lipoteichoic acid synthesis (n=24), linked, unsubstituted, EC 2.7.8.12
   24 CDPglycerol + Diglucosyl-1,2 diisohexadecanoylglycerol <-> 24 CMP + 24 proton + Isohexadecanoyllipoteichoic acid (n=24), linked, unsubstituted  (cytosol)
   Genes: KOW_RS01410

46. Isohexadecanoyl-lipoteichoic acid synthesis n=24 linked glucose substituted
   Isohexadecanoyllipoteichoic acid (n=24), linked, unsubstituted + 24 UDPglucose <-> 24 proton + Isohexadecanoyllipoteichoic acid (n=24), linked, glucose substituted + 24 UDP  (cytosol)
   Genes: KOW_RS02105

47. Isohexadecanoyl-lipoteichoic acid synthesis n=24 unlinked D-alanine substituted
   24 D-alanine + 24 ATP + Isohexadecanoyllipoteichoic acid (n=24), linked, unsubstituted -> 24 AMP + 24 Water + Isohexadecanoyllipoteichoic acid (n=24), linked, D-alanine substituted + 24 Diphosphate  (cytosol)
   Genes: KOW_RS06490 or KOW_RS12715

48. isohexadecanoyl-lipoteichoic acid synthesis (n=24), linked, N-acetylglucosamine substituted, EC 2.7.8.-
   Isohexadecanoyllipoteichoic acid (n=24), linked, unsubstituted + 24 UDP-N-acetyl-alpha-D-glucosamine(2-) <-> 24 proton + Isohexadecanoyllipoteichoic acid (n=24), linked, N-acetyl-D-glucosamine + 24 UDP  (cytosol)
   Genes: KOW_RS00875

49. Myristoyl-UDP-glucosyltransferase monoglucosyl
   1,2-Diacyl-sn-glycerol (ditetradecanoyl, n-C14:0) + UDPglucose <-> proton + Monoglucosyl-1,2 dimyristoylglycerol + UDP  (cytosol)
   Genes: KOW_RS26750

50. Myristoyl-UDP-glucosyltransferase diglucosyl
   Monoglucosyl-1,2 dimyristoylglycerol + UDPglucose <-> Diglucosyl-1,2 dimyristoylglycerol + proton + UDP  (cytosol)
   Genes: KOW_RS26750

51. myristoyl-lipoteichoic acid synthesis (n=24), linked, unsubstituted, EC 2.7.8.12
   24 CDPglycerol + Diglucosyl-1,2 dimyristoylglycerol <-> 24 CMP + 24 proton + Myristoyllipoteichoic acid (n=24), linked, unsubstituted  (cytosol)
   Genes: KOW_RS01410

52. Myristoyl-lipoteichoic acid synthesis n=24 linked glucose substituted
   Myristoyllipoteichoic acid (n=24), linked, unsubstituted + 24 UDPglucose <-> 24 proton + Myristoyllipoteichoic acid (n=24), linked, glucose substituted + 24 UDP  (cytosol)
   Genes: KOW_RS02105

53. Myristoyl-lipoteichoic acid synthesis n=24 unlinked D-alanine substituted
   24 D-alanine + 24 ATP + Myristoyllipoteichoic acid (n=24), linked, unsubstituted -> 24 AMP + 24 Water + Myristoyllipoteichoic acid (n=24), linked, D-alanine substituted + 24 Diphosphate  (cytosol)
   Genes: KOW_RS12715 or KOW_RS06490

54. myristoyl-lipoteichoic acid synthesis (n=24), linked, N-acetylglucosamine substituted, EC 2.7.8.-
   Myristoyllipoteichoic acid (n=24), linked, unsubstituted + 24 UDP-N-acetyl-alpha-D-glucosamine(2-) <-> 24 proton + Myristoyllipoteichoic acid (n=24), linked, N-acetyl-D-glucosamine + 24 UDP  (cytosol)
   Genes: KOW_RS00875

55. phosphoglucosamine mutase, EC 5.4.2.10
   D-Glucosamine 1-phosphate <-> D-Glucosamine 6-phosphate  (cytosol)
   Genes: 1085379.3.671_3.peg

56. Palmitoyl-UDP-glucosyltransferase monoglucosyl
   1,2-Diacyl-sn-glycerol (dihexadecanoyl, n-C16:0) + UDPglucose <-> proton + Monoglucosyl-1,2 dipalmitoylglycerol + UDP  (cytosol)
   Genes: KOW_RS26750

57. Palmitoyl-UDP-glucosyltransferase diglucosyl
   Monoglucosyl-1,2 dipalmitoylglycerol + UDPglucose <-> Diglucosyl-1,2 dipalmitoylglycerol + proton + UDP  (cytosol)
   Genes: KOW_RS26750

58. palmitoyl-lipoteichoic acid synthesis (n=24), linked, unsubstituted, EC 2.7.8.12
   24 CDPglycerol + Diglucosyl-1,2 dipalmitoylglycerol <-> 24 CMP + 24 proton + Palmitoyllipoteichoic acid (n=24), linked, unsubstituted  (cytosol)
   Genes: KOW_RS01410

59. Palmitoyl-lipoteichoic acid synthesis n=24 linked glucose substituted
   Palmitoyllipoteichoic acid (n=24), linked, unsubstituted + 24 UDPglucose <-> 24 proton + Palmitoyllipoteichoic acid (n=24), linked, glucose substituted + 24 UDP  (cytosol)
   Genes: KOW_RS02105

60. Palmitoyl-lipoteichoic acid synthesis n=24 unlinked D-alanine substituted
   24 D-alanine + 24 ATP + Palmitoyllipoteichoic acid (n=24), linked, unsubstituted -> 24 AMP + 24 Water + Palmitoyllipoteichoic acid (n=24), linked, D-alanine substituted + 24 Diphosphate  (cytosol)
   Genes: KOW_RS06490 or KOW_RS12715

61. palmitoyl-lipoteichoic acid synthesis (n=24), linked, N-acetylglucosamine substituted, EC 2.7.8.-
   Palmitoyllipoteichoic acid (n=24), linked, unsubstituted + 24 UDP-N-acetyl-alpha-D-glucosamine(2-) <-> 24 proton + Palmitoyllipoteichoic acid (n=24), linked, N-acetyl-D-glucosamine + 24 UDP  (cytosol)
   Genes: KOW_RS00875

62. Stearoyl-glycerol-3-phosphate O-acyltransferase
   Glycerol 3-phosphate + Stearoyl-CoA (n-C18:0CoA) -> 1-octadecanoyl-sn-glycerol 3-phosphate + Coenzyme A  (cytosol)
   Genes: (WP_016131792.1 or WP_033671174.1) or (KOW_RS17595 and KOW_RS19440)

63. Stearoyl-UDP-glucosyltransferase monoglucosyl
   1,2-Diacyl-sn-glycerol (dioctadecanoyl, n-C18:0) + UDPglucose -> proton + Monoglucosyl-1,2 distearoylglycerol + UDP  (cytosol)
   Genes: KOW_RS26750

64. Stearoyl-UDP-glucosyltransferase diglucosyl
   Monoglucosyl-1,2 distearoylglycerol + UDPglucose -> Diglucosyl-1,2 distearoylglycerol + proton + UDP  (cytosol)
   Genes: KOW_RS26750

65. stearoyl-lipoteichoic acid synthesis (n=24), linked, unsubstituted, EC 2.7.8.12
   24 CDPglycerol + Diglucosyl-1,2 distearoylglycerol <-> 24 CMP + 24 proton + Stearoyllipoteichoic acid (n=24), linked, unsubstituted  (cytosol)
   Genes: KOW_RS01410

66. Stearoyl-lipoteichoic acsd synthesis n=24 linked glucose substituted
   Stearoyllipoteichoic acid (n=24), linked, unsubstituted + 24 UDPglucose <-> 24 proton + Stearoyllipoteichoic acid (n=24), linked, glucose substituted + 24 UDP  (cytosol)
   Genes: KOW_RS02105

67. Stearoyl-lipoteichoic acid synthesis n=24 unlinked D-alanine substituted
   24 D-alanine + 24 ATP + Stearoyllipoteichoic acid (n=24), linked, unsubstituted -> 24 AMP + 24 Water + 24 Diphosphate + Stearoyllipoteichoic acid (n=24), linked, D-alanine substituted  (cytosol)
   Genes: KOW_RS06490 or KOW_RS12715

68. stearoyl-lipoteichoic acid synthesis (n=24), linked, N-acetylglucosamine substituted, EC 2.7.8.-
   Stearoyllipoteichoic acid (n=24), linked, unsubstituted + 24 UDP-N-acetyl-alpha-D-glucosamine(2-) <-> 24 proton + Stearoyllipoteichoic acid (n=24), linked, N-acetyl-D-glucosamine + 24 UDP  (cytosol)
   Genes: KOW_RS00875

69. Tetradecanoyl-CoA(myristoyl)-glycerol-3-phosphate O-acyltransferase
   Glycerol 3-phosphate + Tetradecanoyl-CoA (n-C14:0CoA) <-> 1-tetradecanoyl-sn-glycerol 3-phosphate + Coenzyme A  (cytosol)
   Genes: (WP_016131792.1 or WP_033671174.1) or (KOW_RS19440 and KOW_RS17595)

70. anteisopentadecanoyl-lipoteichoic acid synthesis (n=24), linked, unsubstituted, EC 2.7.8.12
   24 CDPglycerol + Diglucosyl-1,2 dianteisopentadecanoylglycerol <-> Anteisopentadecanoyllipoteichoic acid (n=24), linked, unsubstituted + 24 CMP + 24 proton  (cytosol)
   Genes: KOW_RS01410

71. Anteisopentadecanoyl-lipoteichoic acid synthesis n=24 linked glucose substituted
   Anteisopentadecanoyllipoteichoic acid (n=24), linked, unsubstituted + 24 UDPglucose <-> Anteisopentadecanoyllipoteichoic acid (n=24), linked, glucose substituted + 24 proton + 24 UDP  (cytosol)
   Genes: KOW_RS02105

72. Anteisopentadecanoyl-lipoteichoic acid synthesis n=24 unlinked D-alanine substituted
   Anteisopentadecanoyllipoteichoic acid (n=24), linked, unsubstituted + 24 D-alanine + 24 ATP -> Anteisopentadecanoyllipoteichoic acid (n=24), linked, D-alanine substituted + 24 AMP + 24 Water + 24 Diphosphate  (cytosol)
   Genes: KOW_RS06490 or KOW_RS12715

73. anteisopentadecanoyl-lipoteichoic acid synthesis (n=24), linked, N-acetylglucosamine substituted, EC 2.7.8.-
   Anteisopentadecanoyllipoteichoic acid (n=24), linked, unsubstituted + 24 UDP-N-acetyl-alpha-D-glucosamine(2-) <-> Anteisopentadecanoyllipoteichoic acid (n=24), linked, N-acetyl-D-glucosamine + 24 proton + 24 UDP  (cytosol)
   Genes: KOW_RS00875

74. anteisoheptadecanoyl-lipoteichoic acid synthesis (n=24), linked, unsubstituted, EC 2.7.8.12
   24 CDPglycerol + Diglucosyl-1,2 dianteisoheptadecanoylglycerol <-> Anteisoheptadecanoyllipoteichoic acid (n=24), linked, unsubstituted + 24 CMP + 24 proton  (cytosol)
   Genes: KOW_RS01410

75. Anteisoheptadecanoyl-lipoteichoic acid synthesis n=24 linked glucose substituted
   Anteisoheptadecanoyllipoteichoic acid (n=24), linked, unsubstituted + 24 UDPglucose <-> Anteisoheptadecanoyllipoteichoic acid (n=24), linked, glucose substituted + 24 proton + 24 UDP  (cytosol)
   Genes: KOW_RS02105

76. Anteisoheptadecanoyl-lipoteichoic acid synthesis n=24 unlinked D-alanine substituted
   Anteisoheptadecanoyllipoteichoic acid (n=24), linked, unsubstituted + 24 D-alanine + 24 ATP -> Anteisoheptadecanoyllipoteichoic acid (n=24), linked, D-alanine substituted + 24 AMP + 24 Water + 24 Diphosphate  (cytosol)
   Genes: KOW_RS12715 or KOW_RS06490

77. anteisoheptadecanoyl-lipoteichoic acid synthesis (n=24), linked, N-acetylglucosamine substituted, EC 2.7.8.-
   Anteisoheptadecanoyllipoteichoic acid (n=24), linked, unsubstituted + 24 UDP-N-acetyl-alpha-D-glucosamine(2-) <-> Anteisoheptadecanoyllipoteichoic acid (n=24), linked, N-acetyl-D-glucosamine + 24 proton + 24 UDP  (cytosol)
   Genes: KOW_RS00875

78. UDP-N-acetylenolpyruvoylglucosamine reductase, EC 1.1.1.158
   proton + Nicotinamide adenine dinucleotide phosphate - reduced + UDP-N-acetyl-3-O-(1-carboxyvinyl)-D-glucosamine -> Nicotinamide adenine dinucleotide phosphate + UDP-N-acetylmuramate  (cytosol)
   Genes: KOW_RS00365 or WP_033671439.1 or KOW_RS19740 or WP_016112461.1

79. UDP-N-acetylmuramoyl-L-alanine synthetase, EC 6.3.2.8
   L-alanine + ATP + UDP-N-acetylmuramate -> ADP + proton + hydrogenphosphate + UDP-N-acetylmuramoyl-L-alanine  (cytosol)
   Genes: KOW_RS23475 or WP_016131966.1

80. UDP-N-acetylmuramoyl-L-alanyl-D-glutamate synthetase, EC 6.3.2.9
   ATP + D-Glutamate + UDP-N-acetylmuramoyl-L-alanine -> ADP + proton + hydrogenphosphate + UDP-N-acetylmuramoyl-L-alanyl-D-glutamate  (cytosol)
   Genes: KOW_RS19755

81. UDP-N-acetylmuramoyl-L-alanyl-D-glutamate:L-lysine ligase
   ATP + L-lysine + UDP-N-acetylmuramoyl-L-alanyl-D-glutamate <-> ADP + proton + hydrogenphosphate + UDP-N-acetylmuramoyl-L-alanyl-alpha-D-glutamyl-L-lysine  (cytosol)
   Genes: KOW_RS21515 or WP_016116336.1

82. UDP-N-acetylmuramoyl-L-alanyl-D-glutamyl-meso-2,6-diaminopimelate synthetase, EC 6.3.2.13
   meso-2,6-Diaminoheptanedioate + ATP + UDP-N-acetylmuramoyl-L-alanyl-D-glutamate -> ADP + proton + hydrogenphosphate + UDP-N-acetylmuramoyl-L-alanyl-D-gamma-glutamyl-meso-2,6-diaminopimelate  (cytosol)
   Genes: KOW_RS19765

83. UDP-N-acetylmuramoyl-L-alanyl-D-glutamyl-meso-2,6-diaminopimeloyl-D-alanyl-D-alanine synthetase, EC 6.3.2.15
   D-Alanyl-D-alanine + ATP + UDP-N-acetylmuramoyl-L-alanyl-D-gamma-glutamyl-meso-2,6-diaminopimelate -> ADP + proton + hydrogenphosphate + UDP-N-acetylmuramoyl-L-alanyl-D-glutamyl-meso-2,6-diaminopimeloyl-D-alanyl-D-alanine  (cytosol)
   Genes: KOW_RS09060

84. Undecaprenyl diphosphate synthase, EC 2.5.1.31
   Farnesyl diphosphate + 8 Isopentenyl diphosphate -> 8 Diphosphate + Undecaprenyl diphosphate  (cytosol)
   Genes: KOW_RS19290

85. URFGTT, EC 2.1.1.-
   2-Octaprenyl-6-methoxy-1,4-benzoquinone + S-Adenosyl-L-methionine -> 2-Octaprenyl-3-methyl-6-methoxy-1,4-benzoquinone + S-Adenosyl-L-homocysteine + proton  (cytosol)
   Genes: 1085379.3.1928_13.peg

Genes: KOW_RS00875, KOW_RS15415, WP_016113973.1, KOW_RS06495, KOW_RS09225, WP_016114481.1, KOW_RS06500, KOW_RS06505, KOW_RS12715, KOW_RS06490, KOW_RS21515, WP_016116336.1, KOW_RS19760, WP_016116035.1, KOW_RS01425, KOW_RS01420, KOW_RS01410, KOW_RS25830, WP_016132261.1, 1085379.3.564_5_4.peg, KOW_RS18160, WP_016131792.1, WP_033671174.1, KOW_RS19440, KOW_RS17595, KOW_RS26750, KOW_RS06880, KOW_RS05075, KOW_RS01880, KOW_RS07355, KOW_RS11055, 1085379.3.671_3.peg, KOW_RS02105, WP_016131186.1, WP_016113382.1, KOW_RS01400, KOW_RS01405, KOW_RS14705, KOW_RS14700, KOW_RS19765, WP_016132021.1, WP_016116032.1, KOW_RS21460, KOW_RS19745, KOW_RS19755, KOW_RS23475, WP_016131966.1, KOW_RS00365, WP_033671439.1, KOW_RS19740, WP_016112461.1, KOW_RS06555, WP_016114351.1, WP_016115616.1, WP_003196138.1, KOW_RS25775, WP_016114944.1, KOW_RS11865, WP_016132253.1, KOW_RS19290, KOW_RS09060, 1085379.3.1928_13.peg